2702.166 (emmamglass/bacterialvaginosis_interactions): Glycine, serine and threonine metabolism
Organism: Gardnerella vaginalis
12 reactions and 14 genes.
The model file names no subsystems; reactions are grouped by the subsystem or pathway that their identifiers have in BiGG, VMH, KEGG or MetaCyc, so a group may be only a fragment of its pathway.
The model names genes by KEGG entries, such as gvg:HMPREF0421_20042. These are probably homologs, not this organism's own genes.

- ATP + L-Aspartate <-> 4-Phospho-L-aspartate + ADP in the cytosol. Aspartate Kinase (EC 2.7.2.4), encoded by gvg:HMPREF0421_20042 or blo:BL0493.
- NADPH + H+ + 4-Phospho-L-aspartate <-> L-Aspartate4-semialdehyde + NADP + Phosphate in the cytosol. Aspartate-Semialdehyde Dehydrogenase (EC 1.2.1.11), encoded by kci:CKCE_0405 or gvg:HMPREF0421_20040.
- NAD + L-Homoserine <-> NADH + H+ + L-Aspartate4-semialdehyde in the cytosol. Homoserine Dehydrogenase (EC 1.1.1.3), encoded by gvg:HMPREF0421_20315.
- NADP + L-Homoserine <-> NADPH + H+ + L-Aspartate4-semialdehyde in the cytosol. Homoserine Dehydrogenase (EC 1.1.1.3), encoded by gvg:HMPREF0421_20315.
- Dihydrolipolprotein + NAD <-> Lipoylprotein + NADH + H+ in the cytosol. dihydrolipoylprotein:NAD+ oxidoreductase (EC 1.8.1.4), encoded by oih:OB1415.
- L-Homoserine + ATP -> O-Phospho-L-homoserine + ADP + H+ in the cytosol. ATP:L-homoserine O-phosphotransferase (EC 2.7.1.39), encoded by gvh:HMPREF9231_1047 or gvg:HMPREF0421_20316.
- H2O + O-Phospho-L-homoserine -> L-Threonine + Phosphate in the cytosol. O-Phospho-L-homoserine phospho-lyase (adding water) (EC 4.2.3.1, 4.2.99.2), encoded by gvh:HMPREF9231_0704.
- phosphoserine + H2O -> Phosphate + L-Serine in the cytosol. L-O-Phosphoserine phosphohydrolase (EC 3.1.3.3), encoded by gvg:HMPREF0421_20795.
- L-Serine + Tetrahydrofolate <-> 5-10-Methylenetetrahydrofolate + H2O + Glycine in the cytosol. 5,10-Methylenetetrahydrofolate:glycine hydroxymethyltransferase (EC 2.1.2.1), encoded by emt:CPZ25_004365.
- L-Serine -> NH3 + Pyruvate in the cytosol. L-Serine Ammonia-Lyase (EC 4.2.1.13, 4.3.1.17, 4.3.1.19), encoded by gvg:HMPREF0421_20456.
- L-Serine + Indoleglycerol phosphate <-> L-Tryptophan + H2O + Glyceraldehyde3-phosphate in the cytosol. L-Serine Hydro-Lyase [Adding 1-C-(Indol-3-Yl)Glycerol 3-Phosphate; L-Tryptophan And Glyceraldehyde-3-Phosphate-Forming] (EC 4.2.1.20), no gene assigned.
- Ectoine + H2O <-> (2S)-2-acetamido-4-aminobutanoate in the cytosol. R09800 (EC 3.5.4.44), encoded by bkw:BkAM31D_11445 or rsq:Rsph17025_3177.